Metabolic pathways - Pseudomonas koreensis (part 5 of 9)
KEGG pathway pkr01100
Organism: Pseudomonas koreensis (Prokaryotes > Bacteria > other Gammaproteobacteria > Pseudomonas)
The steps and any description are KEGG's general ones. This genome's genes are matched to them by orthology.

[Cobalamin biosynthesis, aerobic, uroporphyrinogen III => precorrin 2 => cobyrinate a,c-diamide (module M00925, partly present)]
(3) Precorrin 3A <=> Precorrin 3B. Precorrin 3A + Oxygen + NADH + H+ <=> Precorrin 3B + NAD+ + H2O (R05217, EC 1.14.13.83). Catalysed by precorrin-3B synthase: AYO71_05800.
(4) Precorrin 3B <=> Precorrin 4. S-Adenosyl-L-methionine + Precorrin 3B <=> S-Adenosyl-L-homocysteine + Precorrin 4 (R05180, EC 2.1.1.131). Catalysed by cobalt-precorrin 5A hydrolase / cobalt-factor III methyltransferase / precorrin-3B C17-methyltransferase: AYO71_05815.
(5) Precorrin 4 <=> Precorrin 5. S-Adenosyl-L-methionine + Precorrin 4 <=> S-Adenosyl-L-homocysteine + Precorrin 5 (R05181, EC 2.1.1.133). Catalysed by precorrin-4/cobalt-precorrin-4 C11-methyltransferase: AYO71_14900.
(6) Precorrin 5 <=> Precorrin 6X. Precorrin 6X + Acetate + S-Adenosyl-L-homocysteine <=> Precorrin 5 + S-Adenosyl-L-methionine + H2O (R05219, EC 2.1.1.152). Catalysed by precorrin-6A synthase: AYO71_13425.
(7) Precorrin 6X <=> Precorrin 6Y. Precorrin 6Y + NADP+ <=> Precorrin 6X + NADPH + H+ (R05150, EC 1.3.1.54). Catalysed by precorrin-6A/cobalt-precorrin-6A reductase: AYO71_05770.
(8) Precorrin 6Y <=> Precorrin 8X. 2 S-Adenosyl-L-methionine + Precorrin 6Y <=> 2 S-Adenosyl-L-homocysteine + Precorrin 8X + CO2 (R05149, EC 2.1.1.132). Catalysed by precorrin-6B C5,15-methyltransferase / cobalt-precorrin-6B C5,C15-methyltransferase: AYO71_05780.
(9) Precorrin 8X <=> Hydrogenobyrinate (R05177, EC 5.4.99.61). Catalysed by precorrin-8X/cobalt-precorrin-8 methylmutase: AYO71_05805.
(10) Hydrogenobyrinate <=> Hydrogenobyrinate a,c diamide. Hydrogenobyrinate + 2 L-Glutamine + 2 ATP + 2 H2O <=> Hydrogenobyrinate a,c diamide + 2 Orthophosphate + 2 L-Glutamate + 2 ADP (R05224, EC 6.3.5.9). Catalysed by cobyrinic acid a,c-diamide synthase: AYO71_11105.
(11) Hydrogenobyrinate a,c diamide <=> Cob(II)yrinate a,c diamide. Hydrogenobyrinate a,c diamide + Cobalt ion + ATP + H2O <=> Cob(II)yrinate a,c diamide + Orthophosphate + ADP + H+ (R05227, EC 6.6.1.2). Catalysed by cobaltochelatase CobN: AYO71_14925.

[Heme biosynthesis, plants and bacteria, glutamate => heme (module M00121, partly present)]
(1) L-Glutamate <=> L-Glutamyl-tRNA(Glu). tRNA(Glu) + L-Glutamate + ATP <=> L-Glutamyl-tRNA(Glu) + Diphosphate + AMP (R05578, EC 6.1.1.17). Catalysed by glutamyl-tRNA synthetase: AYO71_12330.
(2) L-Glutamyl-tRNA(Glu) <=> (S)-4-Amino-5-oxopentanoate. L-Glutamyl-tRNA(Glu) + NADPH + H+ <=> (S)-4-Amino-5-oxopentanoate + tRNA(Glu) + NADP+ (R04109, EC 1.2.1.70). Catalysed by glutamyl-tRNA reductase: AYO71_25625.
(3) (S)-4-Amino-5-oxopentanoate <=> 5-Aminolevulinate. 5-Aminolevulinate <=> (S)-4-Amino-5-oxopentanoate (R02272, EC 5.4.3.8). Catalysed by glutamate-1-semialdehyde 2,1-aminomutase: AYO71_26590.
(4) 5-Aminolevulinate <=> Porphobilinogen. 2 5-Aminolevulinate <=> Porphobilinogen + 2 H2O (R00036, EC 4.2.1.24). Catalysed by porphobilinogen synthase: AYO71_01270, AYO71_20320.
(5) Porphobilinogen <=> Hydroxymethylbilane. 4 Porphobilinogen + H2O <=> Hydroxymethylbilane + 4 Ammonia (R00084, EC 2.5.1.61). Catalysed by hydroxymethylbilane synthase: AYO71_01170.
(6) Hydroxymethylbilane <=> Uroporphyrinogen III. Reaction R03165. No gene is listed for this step.
(7) Uroporphyrinogen III <=> Coproporphyrinogen III. Uroporphyrinogen III <=> Coproporphyrinogen III + 4 CO2 (R03197, EC 4.1.1.37). Catalysed by uroporphyrinogen decarboxylase: hemE (AYO71_04830).
(8) Coproporphyrinogen III <=> Protoporphyrinogen IX. Coproporphyrinogen III + Oxygen <=> Protoporphyrinogen IX + 2 CO2 + 2 H2O (R03220, EC 1.3.3.3). Catalysed by coproporphyrinogen III oxidase: AYO71_03065. Alternatively: Coproporphyrinogen III + 2 S-Adenosyl-L-methionine <=> Protoporphyrinogen IX + 2 CO2 + 2 L-Methionine + 2 5'-Deoxyadenosine (R06895, EC 1.3.98.3). Catalysed by oxygen-independent coproporphyrinogen III oxidase: AYO71_12010.
(9) Protoporphyrinogen IX <=> Protoporphyrin. Protoporphyrinogen IX + 3 Acceptor <=> Protoporphyrin + 3 Reduced acceptor (R12605, EC 1.3.99.-). Catalysed by protoporphyrinogen IX oxidase: AYO71_27415.
(10) Protoporphyrin <=> Heme. Protoporphyrin + Fe2+ <=> Heme + 2 H+ (R00310, EC 4.98.1.1). Catalysed by protoporphyrin/coproporphyrin ferrochelatase: AYO71_25530.

[KDO2-lipid A biosynthesis, Raetz pathway, LpxL-LpxM type (module M00060, partly present)]
(1) UDP-N-acetyl-alpha-D-glucosamine <=> UDP-3-O-(3-hydroxytetradecanoyl)-N-acetylglucosamine. (3R)-3-Hydroxytetradecanoyl-[acyl-carrier protein] + UDP-N-acetyl-alpha-D-glucosamine <=> Acyl-carrier protein + UDP-3-O-(3-hydroxytetradecanoyl)-N-acetylglucosamine (R04567, EC 2.3.1.129). Catalysed by UDP-N-acetylglucosamine acyltransferase: AYO71_08305.
(2) UDP-3-O-(3-hydroxytetradecanoyl)-N-acetylglucosamine <=> UDP-3-O-(3-hydroxytetradecanoyl)-D-glucosamine. UDP-3-O-(3-hydroxytetradecanoyl)-N-acetylglucosamine + H2O <=> UDP-3-O-(3-hydroxytetradecanoyl)-D-glucosamine + Acetate (R04587, EC 3.5.1.108). Catalysed by UDP-3-O-[3-hydroxymyristoyl] N-acetylglucosamine deacetylase: AYO71_25220.
(3) UDP-3-O-(3-hydroxytetradecanoyl)-D-glucosamine <=> UDP-2,3-bis(3-hydroxytetradecanoyl)glucosamine. UDP-3-O-(3-hydroxytetradecanoyl)-D-glucosamine + (3R)-3-Hydroxytetradecanoyl-[acyl-carrier protein] <=> UDP-2,3-bis(3-hydroxytetradecanoyl)glucosamine + Acyl-carrier protein (R04550, EC 2.3.1.191). Catalysed by UDP-3-O-[3-hydroxymyristoyl] glucosamine N-acyltransferase: AYO71_08295.
(4) UDP-2,3-bis(3-hydroxytetradecanoyl)glucosamine <=> Lipid X. UDP-2,3-bis(3-hydroxytetradecanoyl)glucosamine + H2O <=> UMP + Lipid X (R04549, EC 3.6.1.54). Catalysed by UDP-2,3-diacylglucosamine hydrolase: AYO71_19785.
(5) UDP-2,3-bis(3-hydroxytetradecanoyl)glucosamine + Lipid X <=> Lipid A disaccharide. UDP-2,3-bis(3-hydroxytetradecanoyl)glucosamine + Lipid X <=> UDP + Lipid A disaccharide (R04606, EC 2.4.1.182). Catalysed by lipid-A-disaccharide synthase: AYO71_08310.
(6) Lipid A disaccharide <=> 2,3,2'3'-Tetrakis(3-hydroxytetradecanoyl)-D-glucosaminyl-1,6-beta-D-glucosamine 1,4'-bisphosphate. ATP + Lipid A disaccharide <=> ADP + 2,3,2'3'-Tetrakis(3-hydroxytetradecanoyl)-D-glucosaminyl-1,6-beta-D-glucosamine 1,4'-bisphosphate (R04657, EC 2.7.1.130). Catalysed by tetraacyldisaccharide 4'-kinase: AYO71_22870.
(7) 2,3,2'3'-Tetrakis(3-hydroxytetradecanoyl)-D-glucosaminyl-1,6-beta-D-glucosamine 1,4'-bisphosphate <=> 3-Deoxy-D-manno-octulosonyl-lipid IV(A). 2,3,2'3'-Tetrakis(3-hydroxytetradecanoyl)-D-glucosaminyl-1,6-beta-D-glucosamine 1,4'-bisphosphate + CMP-3-deoxy-D-manno-octulosonate <=> 3-Deoxy-D-manno-octulosonyl-lipid IV(A) + CMP (R04658, EC 2.4.99.12). Catalysed by 3-deoxy-D-manno-octulosonic-acid transferase: AYO71_05205.
(8) 3-Deoxy-D-manno-octulosonyl-lipid IV(A) <=> KDO2-lipid IVA. 3-Deoxy-D-manno-octulosonyl-lipid IV(A) + CMP-3-deoxy-D-manno-octulosonate <=> KDO2-lipid IVA + CMP (R05074, EC 2.4.99.13). Catalysed by 3-deoxy-D-manno-octulosonic-acid transferase: AYO71_05205.
(9) KDO2-lipid IVA <=> Lauroyl-KDO2-lipid IV(A). Dodecanoyl-[acyl-carrier protein] + KDO2-lipid IVA <=> Lauroyl-KDO2-lipid IV(A) + Acyl-carrier protein (R05146, EC 2.3.1.241). Catalysed by Kdo2-lipid IVA lauroyltransferase/acyltransferase: AYO71_03010, AYO71_11400.
(10) Lauroyl-KDO2-lipid IV(A) <=> KDO2-lipid A. Reaction R05075. No gene is listed for this step.

[Methionine biosynthesis, aspartate => homoserine => methionine (module M00017, partly present)]
(1) L-Aspartate <=> 4-Phospho-L-aspartate. Reaction R00480 (AYO71_23395), as in step 1 of module M00016.
(2) 4-Phospho-L-aspartate <=> L-Aspartate 4-semialdehyde. Reaction R02291 (AYO71_12425), as in step 2 of module M00016.
(3) L-Aspartate 4-semialdehyde <=> L-Homoserine. Reaction R01773 (AYO71_07875), as in step 3 of module M00018. Alternatively: Reaction R01775 (AYO71_07875), as in step 3 of module M00018.
(4) L-Homoserine <=> O-Succinyl-L-homoserine. Succinyl-CoA + L-Homoserine <=> CoA + O-Succinyl-L-homoserine (R01777, EC 2.3.1.46). Catalysed by homoserine O-acetyltransferase/O-succinyltransferase: metX (AYO71_01915).
(5) O-Succinyl-L-homoserine <=> L-Cystathionine. Reaction R03260. No gene is listed for this step.
(6) From the product of step 3: L-Homoserine <=> O-Phospho-L-homoserine. Reaction R01771 (thrH, AYO71_03230), as in step 4 of module M00018.
(7) O-Phospho-L-homoserine <=> L-Cystathionine. Reaction R13363. No gene is listed for this step.
(8) L-Cystathionine <=> L-Homocysteine. L-Cystathionine + H2O <=> L-Homocysteine + Ammonia + Pyruvate (R01286, EC 4.4.1.13). Catalysed by cysteine-S-conjugate beta-lyase: AYO71_17170.
(9) L-Homocysteine <=> L-Methionine. 5-Methyltetrahydrofolate + L-Homocysteine <=> Tetrahydrofolate + L-Methionine (R00946, EC 2.1.1.13). Catalysed by 5-methyltetrahydrofolate--homocysteine methyltransferase: AYO71_14885. Alternatively: 5-Methyltetrahydropteroyltri-L-glutamate + L-Homocysteine <=> Tetrahydropteroyltri-L-glutamate + L-Methionine (R04405, EC 2.1.1.14). Catalysed by 5-methyltetrahydropteroyltriglutamate--homocysteine methyltransferase: AYO71_18255.

[Reductive citrate cycle (Arnon-Buchanan cycle) (module M00173, partly present)]
(1) Acetyl-CoA <=> Pyruvate. Reaction R01196 or R10866. No gene is listed for this step.
(2) Pyruvate <=> Phosphoenolpyruvate. ATP + Pyruvate + H2O <=> AMP + Phosphoenolpyruvate + Orthophosphate (R00199, EC 2.7.9.2). Catalysed by pyruvate, water dikinase: AYO71_11790.
(3) Phosphoenolpyruvate <=> Oxaloacetate. Orthophosphate + Oxaloacetate <=> H2O + Phosphoenolpyruvate + CO2 (R00345, EC 4.1.1.31). Catalysed by phosphoenolpyruvate carboxylase: AYO71_08095.
* Alternative to steps 2-3: Pyruvate <=> Oxaloacetate. ATP + Pyruvate + HCO3- <=> ADP + Orthophosphate + Oxaloacetate (R00344, EC 6.4.1.1). Catalysed by pyruvate carboxylase subunit A: AYO71_00390; pyruvate carboxylase subunit B: AYO71_00395.
(4) Oxaloacetate <=> (S)-Malate. Reaction R00342. No gene is listed for this step.
(5) (S)-Malate <=> Fumarate. Reaction R01082 (AYO71_24230, AYO71_22470), as in step 9 of module M00009.
(6) Fumarate <=> Succinate. Reaction R02164 (sdhA, sdhB, AYO71_10945, AYO71_10950), as in step 8 of module M00009.
(7) Succinate <=> Succinyl-CoA. Reaction R00405 (AYO71_10985, sucC), as in step 7 of module M00009.
(8) Succinyl-CoA <=> 2-Oxoglutarate. Reaction R01197. No gene is listed for this step.
(9) 2-Oxoglutarate <=> Isocitrate. Reaction R00267 (AYO71_19590, AYO71_19595), as in step 3 of module M00009.
(10) Isocitrate <=> cis-Aconitate. Reaction R01900 (AYO71_21315, AYO71_18720), as in step 2 of module M00009.
(11) cis-Aconitate <=> Citrate. Reaction R01325 (AYO71_21315, AYO71_18720), as in step 2 of module M00009.
(12) Citrate <=> (3S)-Citryl-CoA. Reaction R01322. No gene is listed for this step.
(13) (3S)-Citryl-CoA <=> Oxaloacetate + Acetyl-CoA. Reaction R00354. No gene is listed for this step.

[C5 isoprenoid biosynthesis, non-mevalonate pathway (module M00096, partly present)]
(1) D-Glyceraldehyde 3-phosphate + Pyruvate <=> 1-Deoxy-D-xylulose 5-phosphate. Pyruvate + D-Glyceraldehyde 3-phosphate <=> 1-Deoxy-D-xylulose 5-phosphate + CO2 (R05636, EC 2.2.1.7). Catalysed by 1-deoxy-D-xylulose-5-phosphate synthase: AYO71_26900.
(2) 1-Deoxy-D-xylulose 5-phosphate <=> 2-C-Methyl-D-erythritol 4-phosphate. 2-C-Methyl-D-erythritol 4-phosphate + NADP+ <=> 1-Deoxy-D-xylulose 5-phosphate + NADPH + H+ (R05688, EC 1.1.1.267). Catalysed by 1-deoxy-D-xylulose-5-phosphate reductoisomerase: AYO71_08275.
(3) 2-C-Methyl-D-erythritol 4-phosphate <=> 4-(Cytidine 5'-diphospho)-2-C-methyl-D-erythritol. 2-C-Methyl-D-erythritol 4-phosphate + CTP <=> 4-(Cytidine 5'-diphospho)-2-C-methyl-D-erythritol + Diphosphate (R05633, EC 2.7.7.60). Catalysed by 2-C-methyl-D-erythritol 4-phosphate cytidylyltransferase: ispD (AYO71_08355).
(4) 4-(Cytidine 5'-diphospho)-2-C-methyl-D-erythritol <=> 2-Phospho-4-(cytidine 5'-diphospho)-2-C-methyl-D-erythritol. 4-(Cytidine 5'-diphospho)-2-C-methyl-D-erythritol + ATP <=> 2-Phospho-4-(cytidine 5'-diphospho)-2-C-methyl-D-erythritol + ADP (R05634, EC 2.7.1.148). Catalysed by 4-diphosphocytidyl-2-C-methyl-D-erythritol kinase: AYO71_25640.
(5) 2-Phospho-4-(cytidine 5'-diphospho)-2-C-methyl-D-erythritol <=> 2-C-Methyl-D-erythritol 2,4-cyclodiphosphate. 2-Phospho-4-(cytidine 5'-diphospho)-2-C-methyl-D-erythritol <=> 2-C-Methyl-D-erythritol 2,4-cyclodiphosphate + CMP (R05637, EC 4.6.1.12). Catalysed by 2-C-methyl-D-erythritol 2,4-cyclodiphosphate synthase: ispF (AYO71_08375).
(6) 2-C-Methyl-D-erythritol 2,4-cyclodiphosphate <=> 1-Hydroxy-2-methyl-2-butenyl 4-diphosphate. 2-C-Methyl-D-erythritol 2,4-cyclodiphosphate + 2 Reduced ferredoxin <=> 1-Hydroxy-2-methyl-2-butenyl 4-diphosphate + H2O + 2 Oxidized ferredoxin (R08689, EC 1.17.7.1). Catalysed by (E)-4-hydroxy-3-methylbut-2-enyl-diphosphate synthase: AYO71_24935. Alternatively: 1-Hydroxy-2-methyl-2-butenyl 4-diphosphate + H2O + Oxidized flavodoxin <=> 2-C-Methyl-D-erythritol 2,4-cyclodiphosphate + Reduced flavodoxin (R10859, EC 1.17.7.3). Catalysed by (E)-4-hydroxy-3-methylbut-2-enyl-diphosphate synthase: AYO71_24935.
(7) 1-Hydroxy-2-methyl-2-butenyl 4-diphosphate <=> Isopentenyl diphosphate. 1-Hydroxy-2-methyl-2-butenyl 4-diphosphate + 2 Reduced ferredoxin + 2 H+ <=> Isopentenyl diphosphate + 2 Oxidized ferredoxin + H2O (R05884, EC 1.17.7.4). Catalysed by 4-hydroxy-3-methylbut-2-en-1-yl diphosphate reductase: ispH (AYO71_26150).
(8) Isopentenyl diphosphate <=> Dimethylallyl diphosphate. Reaction R01123. No gene is listed for this step.

[Lysine degradation, bacteria, L-lysine => D-lysine => succinate (module M00960, partly present)]
(1) L-Lysine <=> D-Lysine (R00460, EC 5.1.1.10). Catalysed by amino-acid racemase: AYO71_15830.
(2) D-Lysine <=> 6-Amino-2-oxohexanoate. Reaction R13034. No gene is listed for this step.
(3) 6-Amino-2-oxohexanoate <=> Delta1-Piperideine-2-carboxylate. 6-Amino-2-oxohexanoate <=> Delta1-Piperideine-2-carboxylate + H2O (R04175). Non-enzymatic.
(4) Delta1-Piperideine-2-carboxylate <=> L-Pipecolate. L-Pipecolate + NADP+ <=> Delta1-Piperideine-2-carboxylate + NADPH + H+ (R02203, EC 1.5.1.21). Catalysed by delta1-piperideine-2-carboxylate reductase: AYO71_16070.
(5) L-Pipecolate <=> (S)-2,3,4,5-Tetrahydropyridine-2-carboxylate. (S)-2,3,4,5-Tetrahydropyridine-2-carboxylate <=> L-Pipecolate (R08414). Catalysed by L-pipecolate oxidase: AYO71_05555.
(6) (S)-2,3,4,5-Tetrahydropyridine-2-carboxylate <=> L-2-Aminoadipate 6-semialdehyde. Reaction R02317. No gene is listed for this step.
(7) L-2-Aminoadipate 6-semialdehyde <=> L-2-Aminoadipate (R13037). Catalysed by L-aminoadipate-semialdehyde dehydrogenase: AYO71_05550.
(8) L-2-Aminoadipate <=> 2-Oxoadipate. L-2-Aminoadipate + 2-Oxoglutarate <=> 2-Oxoadipate + L-Glutamate (R01939, EC 2.6.1.39). Catalysed by 2-aminoadipate transaminase: AYO71_11485.
(9) 2-Oxoadipate <=> (R)-2-Hydroxyglutarate. 2-Oxoadipate + Oxygen <=> (R)-2-Hydroxyglutarate + CO2 (R13011, EC 1.13.11.93). Catalysed by 2-oxoadipate dioxygenase/decarboxylase: AYO71_13340.
(10) (R)-2-Hydroxyglutarate <=> 2-Oxoglutarate (R13036, EC 1.1.-.-). Catalysed by (R)-2-hydroxyglutarate dehydrogenase: AYO71_18435.
(11) 2-Oxoglutarate <=> Succinate. Reaction R12216 (AYO71_16565), as in step 5 of module M00957.

[Thiamine biosynthesis, prokaryotes, AIR (+ DXP/glycine) => TMP/TPP (module M00895, partly present)]
(1) Sulfur-carrier protein <=> Adenylyl-[sulfur-carrier protein]. Reaction R07459. No gene is listed for this step.
(2) Adenylyl-[sulfur-carrier protein] <=> Thiocarboxy-[sulfur-carrier protein]. [Enzyme]-S-sulfanylcysteine + Adenylyl-[sulfur-carrier protein] + Reduced acceptor <=> AMP + Thiocarboxy-[sulfur-carrier protein] + [Enzyme]-cysteine + Acceptor (R07461, EC 2.8.1.4). Catalysed by tRNA uracil 4-sulfurtransferase: AYO71_04510.
(3) New starting compound: Glycine <=> Iminoglycine. Glycine + Oxygen <=> Iminoglycine + Hydrogen peroxide (R07463, EC 1.4.3.19). Catalysed by glycine oxidase: AYO71_26110.
(4) 1-Deoxy-D-xylulose 5-phosphate + Iminoglycine + Thiocarboxy-[sulfur-carrier protein] <=> 2-[(2R,5Z)-2-Carboxy-4-methylthiazol-5(2H)-ylidene]ethyl phosphate. 1-Deoxy-D-xylulose 5-phosphate + Iminoglycine + Thiocarboxy-[sulfur-carrier protein] <=> 2-[(2R,5Z)-2-Carboxy-4-methylthiazol-5(2H)-ylidene]ethyl phosphate + Sulfur-carrier protein + 2 H2O (R10247, EC 2.8.1.10). Catalysed by thiazole synthase: AYO71_01875.
(5) 2-[(2R,5Z)-2-Carboxy-4-methylthiazol-5(2H)-ylidene]ethyl phosphate <=> 2-(2-Carboxy-4-methylthiazol-5-yl)ethyl phosphate. Reaction R09977. No gene is listed for this step.
(6) New starting compound: Aminoimidazole ribotide <=> 4-Amino-2-methyl-5-(phosphooxymethyl)pyrimidine. Aminoimidazole ribotide + S-Adenosyl-L-methionine <=> 4-Amino-2-methyl-5-(phosphooxymethyl)pyrimidine + 5'-Deoxyadenosine + L-Methionine + Formate + CO (R03472, EC 4.1.99.17). Catalysed by phosphomethylpyrimidine synthase: AYO71_05215.
(7) 4-Amino-2-methyl-5-(phosphooxymethyl)pyrimidine <=> 4-Amino-5-hydroxymethyl-2-methylpyrimidine diphosphate. ATP + 4-Amino-2-methyl-5-(phosphooxymethyl)pyrimidine <=> ADP + 4-Amino-5-hydroxymethyl-2-methylpyrimidine diphosphate (R04509, EC 2.7.4.7). Catalysed by hydroxymethylpyrimidine/phosphomethylpyrimidine kinase: AYO71_26580.
(8) 4-Amino-5-hydroxymethyl-2-methylpyrimidine diphosphate + 2-(2-Carboxy-4-methylthiazol-5-yl)ethyl phosphate <=> Thiamin monophosphate. 4-Amino-5-hydroxymethyl-2-methylpyrimidine diphosphate + 2-(2-Carboxy-4-methylthiazol-5-yl)ethyl phosphate <=> Thiamin monophosphate + Diphosphate + CO2 (R10712, EC 2.5.1.3). Catalysed by thiamine-phosphate pyrophosphorylase: AYO71_26585.
(9) Thiamin monophosphate <=> Thiamin diphosphate. ATP + Thiamin monophosphate <=> ADP + Thiamin diphosphate (R00617, EC 2.7.4.16). Catalysed by thiamine-monophosphate kinase: AYO71_26935.

[De novo pyrimidine biosynthesis, glutamine (+ PRPP) => UMP (module M00051, partly present)]
(1) L-Glutamine <=> Carbamoyl phosphate. 2 ATP + L-Glutamine + HCO3- + H2O <=> 2 ADP + Orthophosphate + L-Glutamate + Carbamoyl phosphate (R00575, EC 6.3.5.5). Catalysed by carbamoyl-phosphate synthase large subunit: carB (AYO71_06620); carbamoyl-phosphate synthase small subunit: AYO71_06615.
(2) Carbamoyl phosphate <=> N-Carbamoyl-L-aspartate. Carbamoyl phosphate + L-Aspartate <=> Orthophosphate + N-Carbamoyl-L-aspartate (R01397, EC 2.1.3.2). Catalysed by aspartate carbamoyltransferase catalytic subunit: pyrB (AYO71_01955).
(3) N-Carbamoyl-L-aspartate <=> (S)-Dihydroorotate. (S)-Dihydroorotate + H2O <=> N-Carbamoyl-L-aspartate (R01993, EC 3.5.2.3). Catalysed by dihydroorotase: AYO71_01950, AYO71_24515.
(4) (S)-Dihydroorotate <=> Orotate. (S)-Dihydroorotate + Quinone <=> Orotate + Hydroquinone (R01868, EC 1.3.5.2). Catalysed by dihydroorotate dehydrogenase: AYO71_11870.
(5) Orotate + 5-Phospho-alpha-D-ribose 1-diphosphate <=> Orotidine 5'-phosphate. Orotidine 5'-phosphate + Diphosphate <=> Orotate + 5-Phospho-alpha-D-ribose 1-diphosphate (R01870, EC 2.4.2.10). Catalysed by orotate phosphoribosyltransferase: pyrE (AYO71_00875).
(6) Orotidine 5'-phosphate <=> UMP. Orotidine 5'-phosphate <=> UMP + CO2 (R00965, EC 4.1.1.23). Catalysed by orotidine-5'-phosphate decarboxylase: AYO71_22995.

[Formaldehyde assimilation, serine pathway (module M00346, partly present)]
(1) Glycine <=> L-Serine. Reaction R00945 (glyA), as in step 4 of module M00975.
(2) L-Serine <=> Hydroxypyruvate. Reaction R00588. No gene is listed for this step.
(3) Hydroxypyruvate <=> D-Glycerate. D-Glycerate + NAD+ <=> Hydroxypyruvate + NADH + H+ (R01388, EC 1.1.1.29, 1.1.1.81). Catalysed by glycerate dehydrogenase: AYO71_25435; glyoxylate/hydroxypyruvate/2-ketogluconate reductase: AYO71_07430.
(4) D-Glycerate <=> 2-Phospho-D-glycerate. D-Glycerate + ATP <=> 2-Phospho-D-glycerate + ADP (R08572, EC 2.7.1.165). Catalysed by glycerate 2-kinase: AYO71_17605; glycerate 2-kinase: AYO71_10865.
(5) 2-Phospho-D-glycerate <=> Phosphoenolpyruvate. Reaction R00658 (eno), as in step 2 of module M00003.
(6) Phosphoenolpyruvate <=> Oxaloacetate. Reaction R00345 (AYO71_08095), as in step 3 of module M00173.
(7) Oxaloacetate <=> (S)-Malate. Reaction R00342. No gene is listed for this step.
(8) (S)-Malate <=> L-Malyl-CoA. Reaction R01256. No gene is listed for this step.
(9) L-Malyl-CoA <=> Glyoxylate. Reaction R00473. No gene is listed for this step.
(10) Glyoxylate <=> Glycine. Reaction R00588. No gene is listed for this step.

[Glyoxylate cycle (module M00012, partly present)]
(1) Acetyl-CoA + Oxaloacetate <=> Citrate. Reaction R00351 (gltA, AYO71_11765), as in step 1 of module M00009.
(2) Citrate <=> cis-Aconitate. Reaction R01325 (AYO71_21315, AYO71_18720), as in step 2 of module M00009.
(3) cis-Aconitate <=> Isocitrate. Reaction R01900 (AYO71_21315, AYO71_18720), as in step 2 of module M00009.
(4) Isocitrate <=> Glyoxylate. Isocitrate <=> Succinate + Glyoxylate (R00479, EC 4.1.3.1). Catalysed by isocitrate/methylisocitrate lyase: AYO71_19635.
(5) Acetyl-CoA + Glyoxylate <=> (S)-Malate. (S)-Malate + CoA <=> Acetyl-CoA + H2O + Glyoxylate (R00472, EC 2.3.3.9). Catalysed by malate synthase: AYO71_27805.
(6) (S)-Malate <=> Oxaloacetate. Reaction R00342. No gene is listed for this step.

[Purine degradation, xanthine => urea (module M00546, partly present)]
(1) Xanthine <=> Urate. Reaction R02103 (AYO71_17005, AYO71_18825, AYO71_18820, AYO71_11920, AYO71_11915, AYO71_18815), as in step 7 of module M00958.
(2) Urate <=> 5-Hydroxyisourate. Reaction R02106 or R09514. No gene is listed for this step.
(3) 5-Hydroxyisourate <=> 5-Hydroxy-2-oxo-4-ureido-2,5-dihydro-1H-imidazole-5-carboxylate. 5-Hydroxyisourate + H2O <=> 5-Hydroxy-2-oxo-4-ureido-2,5-dihydro-1H-imidazole-5-carboxylate (R06601, EC 3.5.2.17). Catalysed by 5-hydroxyisourate hydrolase: AYO71_03820, AYO71_11455.
(4) 5-Hydroxy-2-oxo-4-ureido-2,5-dihydro-1H-imidazole-5-carboxylate <=> (S)-Allantoin. 5-Hydroxy-2-oxo-4-ureido-2,5-dihydro-1H-imidazole-5-carboxylate <=> (S)-Allantoin + CO2 (R06604, EC 4.1.1.97). Catalysed by 2-oxo-4-hydroxy-4-carboxy-5-ureidoimidazoline decarboxylase: AYO71_11440.
(5) (S)-Allantoin <=> Allantoate. (S)-Allantoin + H2O <=> Allantoate (R02425, EC 3.5.2.5). Catalysed by allantoinase: AYO71_11445.
(6) Allantoate <=> Urea. Allantoate + H2O <=> (S)-Ureidoglycolate + Urea (R02422, EC 3.5.3.4). Catalysed by allantoicase: AYO71_11435.

[Trehalose biosynthesis, D-glucose-1P => trehalose (module M00565, partly present)]
(1) D-Glucose 1-phosphate <=> ADP-glucose. Reaction R00948. No gene is listed for this step.
(2) ADP-glucose <=> Amylose. ADP-glucose + Amylose <=> ADP + Amylose (R02421, EC 2.4.1.21). Catalysed by starch synthase: AYO71_15980.
(3) Amylose <=> Starch (R02110, EC 2.4.1.18). Catalysed by 1,4-alpha-glucan branching enzyme: AYO71_15915.
(4) Starch <=> Maltodextrin. Starch + n H2O <=> (n+1) Maltodextrin (R11261, EC 3.2.1.68). Catalysed by isoamylase: AYO71_15955.
(5) Maltodextrin <=> 1-alpha-D-[(1->4)-alpha-D-Glucosyl](n-1)-alpha-D-glucopyranoside (R01824, EC 5.4.99.15). Catalysed by (1->4)-alpha-D-glucan 1-alpha-D-glucosylmutase: AYO71_15965.
(6) 1-alpha-D-[(1->4)-alpha-D-Glucosyl](n-1)-alpha-D-glucopyranoside <=> alpha,alpha-Trehalose. 1-alpha-D-[(1->4)-alpha-D-Glucosyl](n-1)-alpha-D-glucopyranoside + H2O <=> alpha,alpha-Trehalose + Maltodextrin (R11256, EC 3.2.1.141). Catalysed by maltooligosyltrehalose trehalohydrolase: AYO71_15975.

[GABA (gamma-Aminobutyrate) shunt (module M00027, partly present)]
(1) L-Glutamate <=> 4-Aminobutanoate. Reaction R00261. No gene is listed for this step.
(2) 4-Aminobutanoate <=> Succinate semialdehyde. 4-Aminobutanoate + 2-Oxoglutarate <=> Succinate semialdehyde + L-Glutamate (R01648, EC 2.6.1.19). Catalysed by 5-aminovalerate/4-aminobutyrate aminotransferase: AYO71_03760. Alternatively: 4-Aminobutanoate + Pyruvate <=> Succinate semialdehyde + L-Alanine (R10178, EC 2.6.1.96). Catalysed by 4-aminobutyrate---pyruvate transaminase: AYO71_16555.
(3) Succinate semialdehyde <=> Succinate. Succinate semialdehyde + NAD+ + H2O <=> Succinate + NADH + H+ (R00713, EC 1.2.1.16, 1.2.1.24). Catalysed by succinate-semialdehyde dehydrogenase / glutarate-semialdehyde dehydrogenase: gabD, AYO71_14255; succinate-semialdehyde dehydrogenase: AYO71_18415. Alternatively: Succinate semialdehyde + NADP+ + H2O <=> Succinate + NADPH + H+ (R00714, EC 1.2.1.16, 1.2.1.79). Catalysed by succinate-semialdehyde dehydrogenase / glutarate-semialdehyde dehydrogenase: gabD, AYO71_14255; succinate-semialdehyde dehydrogenase: AYO71_18415.

[ADP-LDmanHep biosynthesis, sedoheptulose-7P => ADP-LDmanHep (module M00064, partly present)]
(1) Sedoheptulose 7-phosphate <=> D-glycero-beta-D-manno-Heptose 7-phosphate (R05645, EC 5.3.1.28). Catalysed by D-sedoheptulose 7-phosphate isomerase: AYO71_25320.
(2) D-glycero-beta-D-manno-Heptose 7-phosphate <=> D-glycero-beta-D-manno-Heptose 1,7-bisphosphate. ATP + D-glycero-beta-D-manno-Heptose 7-phosphate <=> ADP + D-glycero-beta-D-manno-Heptose 1,7-bisphosphate (R05646, EC 2.7.1.167). Catalysed by D-beta-D-heptose 7-phosphate kinase / D-beta-D-heptose 1-phosphate adenosyltransferase: AYO71_05175.
(3) D-glycero-beta-D-manno-Heptose 1,7-bisphosphate <=> D-glycero-beta-D-manno-Heptose 1-phosphate. D-glycero-beta-D-manno-Heptose 1,7-bisphosphate + H2O <=> D-glycero-beta-D-manno-Heptose 1-phosphate + Orthophosphate (R05647, EC 3.1.3.82). Catalysed by D-glycero-D-manno-heptose 1,7-bisphosphate phosphatase: AYO71_02990.
(4) D-glycero-beta-D-manno-Heptose 1-phosphate <=> ADP-D-glycero-beta-D-manno-heptose. ATP + D-glycero-beta-D-manno-Heptose 1-phosphate <=> Diphosphate + ADP-D-glycero-beta-D-manno-heptose (R05644, EC 2.7.7.70). Catalysed by D-beta-D-heptose 7-phosphate kinase / D-beta-D-heptose 1-phosphate adenosyltransferase: AYO71_05175.
(5) ADP-D-glycero-beta-D-manno-heptose <=> ADP-L-glycero-beta-D-manno-heptose. Reaction R05176. No gene is listed for this step.

[Pantothenate biosynthesis, valine/L-aspartate => pantothenate (module M00119, partly present)]
(1) L-Valine <=> 3-Methyl-2-oxobutanoic acid. Reaction R01214 (AYO71_19190), as in step 5 of module M00019.
(2) 3-Methyl-2-oxobutanoic acid <=> 2-Dehydropantoate. 5,10-Methylenetetrahydrofolate + 3-Methyl-2-oxobutanoic acid + H2O <=> Tetrahydrofolate + 2-Dehydropantoate (R01226, EC 2.1.2.11). Catalysed by 3-methyl-2-oxobutanoate hydroxymethyltransferase: panB (AYO71_25950).
(3) 2-Dehydropantoate <=> (R)-Pantoate. (R)-Pantoate + NADP+ <=> 2-Dehydropantoate + NADPH + H+ (R02472, EC 1.1.1.169). Catalysed by 2-dehydropantoate 2-reductase: AYO71_21845, AYO71_24060.
(4) New starting compound: L-Aspartate <=> beta-Alanine. Reaction R00489. No gene is listed for this step.
(5) (R)-Pantoate + beta-Alanine <=> Pantothenate. ATP + (R)-Pantoate + beta-Alanine <=> AMP + Diphosphate + Pantothenate (R02473, EC 6.3.2.1). Catalysed by pantoate--beta-alanine ligase: AYO71_25955.

[CDP-Abe biosynthesis, Glc-1P => CDP-Abe (module M01030, partly present)]
(1) D-Glucose 1-phosphate <=> CDP-glucose. CTP + D-Glucose 1-phosphate <=> Diphosphate + CDP-glucose (R00956, EC 2.7.7.33). Catalysed by glucose-1-phosphate cytidylyltransferase: AYO71_10450.
(2) CDP-glucose <=> CDP-4-dehydro-6-deoxy-D-glucose. CDP-glucose <=> CDP-4-dehydro-6-deoxy-D-glucose + H2O (R02426, EC 4.2.1.45). Catalysed by CDP-glucose 4,6-dehydratase: AYO71_10455.
(3) CDP-4-dehydro-6-deoxy-D-glucose <=> CDP-4-dehydro-3,6-dideoxy-D-glucose. CDP-4-dehydro-3,6-dideoxy-D-glucose + NAD+ + H2O <=> CDP-4-dehydro-6-deoxy-D-glucose + NADH + H+ (R03391, EC 1.17.1.1). Catalysed by CDP-4-dehydro-6-deoxyglucose reductase, E3: AYO71_01325. Alternatively: CDP-4-dehydro-3,6-dideoxy-D-glucose + NADP+ + H2O <=> CDP-4-dehydro-6-deoxy-D-glucose + NADPH + H+ (R03392, EC 1.17.1.1). Catalysed by CDP-4-dehydro-6-deoxyglucose reductase, E3: AYO71_01325.
(4) CDP-4-dehydro-3,6-dideoxy-D-glucose <=> CDP-abequose. Reaction R08711. No gene is listed for this step.

[C10-C20 isoprenoid biosynthesis, bacteria (module M00364, partly present)]
(1) Dimethylallyl diphosphate + Isopentenyl diphosphate <=> Geranyl diphosphate. Dimethylallyl diphosphate + Isopentenyl diphosphate <=> Diphosphate + Geranyl diphosphate (R01658, EC 2.5.1.1). Catalysed by geranylgeranyl diphosphate synthase, type II: AYO71_26895.
(2) Geranyl diphosphate + Isopentenyl diphosphate <=> trans,trans-Farnesyl diphosphate. Geranyl diphosphate + Isopentenyl diphosphate <=> Diphosphate + trans,trans-Farnesyl diphosphate (R02003, EC 2.5.1.10). Catalysed by geranylgeranyl diphosphate synthase, type II: AYO71_26895.
(3) trans,trans-Farnesyl diphosphate + Isopentenyl diphosphate <=> Geranylgeranyl diphosphate. trans,trans-Farnesyl diphosphate + Isopentenyl diphosphate <=> Diphosphate + Geranylgeranyl diphosphate (R02061, EC 2.5.1.29). Catalysed by geranylgeranyl diphosphate synthase, type II: AYO71_26895.

[C1-unit interconversion, prokaryotes (module M00140, partly present)]
(1) Tetrahydrofolate <=> 5,10-Methylenetetrahydrofolate. Reaction R00945 (glyA), as in step 4 of module M00975.
(2) 5,10-Methylenetetrahydrofolate <=> 5,10-Methenyltetrahydrofolate. 5,10-Methylenetetrahydrofolate + NADP+ <=> 5,10-Methenyltetrahydrofolate + NADPH (R01220, EC 1.5.1.5). Catalysed by methylenetetrahydrofolate dehydrogenase (NADP+) / methenyltetrahydrofolate cyclohydrolase: AYO71_20045.
(3) 5,10-Methenyltetrahydrofolate <=> 10-Formyltetrahydrofolate. 5,10-Methenyltetrahydrofolate + H2O <=> 10-Formyltetrahydrofolate + H+ (R01655, EC 3.5.4.9). Catalysed by methylenetetrahydrofolate dehydrogenase (NADP+) / methenyltetrahydrofolate cyclohydrolase: AYO71_20045.
(4) 10-Formyltetrahydrofolate <=> Tetrahydrofolate. Reaction R00943. No gene is listed for this step.

[Isoleucine biosynthesis, pyruvate => 2-oxobutanoate (module M00535, partly present)]
(1) Pyruvate <=> (R)-2-Methylmalate. Reaction R07399. No gene is listed for this step.
(2) (R)-2-Methylmalate <=> 2-Methylmaleate. (R)-2-Methylmalate <=> 2-Methylmaleate + H2O (R03896, EC 4.2.1.35). Catalysed by 3-isopropylmalate/(R)-2-methylmalate dehydratase large subunit: AYO71_12405; 3-isopropylmalate/(R)-2-methylmalate dehydratase small subunit: AYO71_12410.
(3) 2-Methylmaleate <=> D-erythro-3-Methylmalate. 2-Methylmaleate + H2O <=> D-erythro-3-Methylmalate (R03898, EC 4.2.1.35). Catalysed by 3-isopropylmalate/(R)-2-methylmalate dehydratase large subunit: AYO71_12405; 3-isopropylmalate/(R)-2-methylmalate dehydratase small subunit: AYO71_12410.
(4) D-erythro-3-Methylmalate <=> 2-Oxobutanoate. 2-Oxobutanoate + CO2 + NADH + H+ <=> D-erythro-3-Methylmalate + NAD+ (R00994, EC 1.1.1.85). Catalysed by 3-isopropylmalate dehydrogenase: AYO71_12420.

[Thiamine salvage pathway, HMP/HET => TMP (module M00899, partly present)]
(1) 5-(2-Hydroxyethyl)-4-methylthiazole <=> 4-Methyl-5-(2-phosphooxyethyl)thiazole. Reaction R04448. No gene is listed for this step.
